Pyruvate metabolism in Neisseria meningitidis MC58
Subsystem of KBase model GCF_000008805.1, a genome-scale metabolic model of Neisseria meningitidis MC58. It holds 11 reactions and 10 genes.
The model file names no subsystems; reactions are grouped by the subsystem or pathway that their identifiers have in BiGG, VMH, KEGG or MetaCyc, so a group may be only a fragment of its pathway.

- FAD + H+ + L-Malate ⇌ Oxaloacetate + FADH2 in the cytosol. (S)-Malate:(acceptor) oxidoreductase (EC 1.1.5.4), encoded by NMB2096.
- Phosphate + Oxaloacetate + H+ ⇌ H2O + CO2 + Phosphoenolpyruvate in the cytosol. phosphate:oxaloacetate carboxy-lyase (adding phosphate;phosphoenolpyruvate-forming) (EC 4.1.1.31), encoded by NMB2061.
- H2O + NAD + L-Lactaldehyde ⇌ NADH + 2 H+ + L-Lactate in the cytosol. (S)-lactaldehyde:NAD+ oxidoreductase (EC 1.2.1.-, 1.2.1.21, 1.2.1.22), encoded by NMB1968.
- 2 Cytochrome c3+ + L-Lactate ⇌ Pyruvate + 2 H+ + 2 Cytochrome c2+ in the cytosol. (S)-Lactate:ferricytochrome-c 2-oxidoreductase (EC 1.1.2.3), encoded by NMB1377.
- 2 Cytochrome c3+ + D-Lactate ⇌ Pyruvate + 2 H+ + 2 Cytochrome c2+ in the cytosol. (R)-Lactate:ferricytochrome-c 2-oxidoreductase (EC 1.1.2.4), encoded by NMB1685 and NMB0997.
- H2O + ATP + Pyruvate → Phosphate + AMP + Phosphoenolpyruvate + 3 H+ in the cytosol. ATP:pyruvate,water phosphotransferase (EC 2.7.9.2), encoded by NMB0618.
- NAD + D-Lactate ⇌ NADH + Pyruvate + H+ in the cytosol. (R)-Lactate:NAD+ oxidoreductase (EC 1.1.1.28), encoded by NMB1685 and NMB0997.
- CoA + Pyruvate → Acetyl-CoA + Formate in the cytosol. Acetyl-CoA:formate C-acetyltransferase (EC 2.3.1.54), no gene assigned.
- NADP + L-Malate → NADPH + CO2 + Pyruvate in the cytosol. (S)-Malate:NADP+ oxidoreductase(oxaloacetate-decarboxylating) (EC 1.1.1.40), encoded by NMB0671.
- H2O + (R)-S-Lactoylglutathione → GSH + H+ + D-Lactate in the cytosol. (R)-S-Lactoylglutathione hydrolase (EC 3.1.2.6), encoded by NMB1997.
- (R)-S-Lactoylglutathione ⇌ GSH + 2-Oxopropanal in the cytosol. (R)-S-Lactoylglutathione methylglyoxal-lyase (isomerizing) (EC 4.4.1.5), encoded by NMB0340.